De Novo Triacylglycerol Biosynthesis TG(20:4(5Z,8Z,11Z,14Z)/16:0/22:6(4Z,7Z,10Z,13Z,16Z,19Z)) (SMP0167314)

Organism: Rattus norvegicus
Category: Metabolite Pathway / Metabolic
Propagated by homology from SMP0016133

Description:
A triglyceride (TG, triacylglycerol, TAG, or triacylglyceride) is an ester derived from glycerol and three fatty acids. Triglycerides are the main constituents of body fat in humans and other animals, as well as vegetable fat. They are also present in the blood to enable the bidirectional transference of adipose fat and blood glucose from the liver, and are a major component of human skin oils. (Wikipedia) De novo biosynthesis of triglycerides is also known as the phosphatidic acid pathway, and it is mainly associated with the liver and adipose tissue. All membrane-localized enzymes are coloured dark green in the image. First, dihydroxyacetone phosphate (or glycerone phosphate) from glycolysis is used by the cytosolic enzyme glycerol-3-phosphate dehydrogenase [NAD(+)] to synthesize sn-glycerol 3-phosphate. Second, the mitochondrial outer membrane enzyme glycerol-3-phosphate acyltransferase esterifies an acyl-group to the sn-1 position of sn-glycerol 3-phosphate to form 1-acyl-sn-glycerol 3-phosphate (lysophosphatidic acid or LPA). The next three steps are localized to the endoplasmic reticulum membrane. The enzyme 1-acyl-sn-glycerol-3-phosphate acyltransferase converts LPA into phosphatidic acid (1,2-diacyl-sn-glycerol 3-phosphate) by esterifying an acyl-group to the sn-2 position of the glycerol backbone. Next, magnesium-dependent phosphatidate phosphatase catalyzes the conversion of phosphatidic acid into diacylglycerol. Last, the enzyme diacylglycerol O-acyltransferase synthesizes triacylglycerol from diacylglycerol and a fatty acyl-CoA.

Proteins:
Glycerol-3-phosphate dehydrogenase [NAD(+)], cytoplasmic (Gpd1, Q5I0F4)

Metabolites:
Arachidonyl-CoA; Coenzyme A; DG(20:4(5Z,8Z,11Z,14Z)/16:0/0:0); Dihydroxyacetone phosphate; Docosahexaenoyl-CoA; Glycerol 3-phosphate; Hydrogen Ion; LysoPA(20:4(5Z,8Z,11Z,14Z)/0:0); NAD; NADH; PA(20:4(5Z,8Z,11Z,14Z)/16:0); Phosphate; TG(20:4(5Z,8Z,11Z,14Z)/16:0/22:6(4Z,7Z,10Z,13Z,16Z,19Z))[iso6]; Water

Reactions among these elements:
1. PA(20:4(5Z,8Z,11Z,14Z)/16:0) + Water => DG(20:4(5Z,8Z,11Z,14Z)/16:0/0:0) + Phosphate; catalyst: Phosphatidate phosphatase
2. DG(20:4(5Z,8Z,11Z,14Z)/16:0/0:0) + Docosahexaenoyl-CoA => TG(20:4(5Z,8Z,11Z,14Z)/16:0/22:6(4Z,7Z,10Z,13Z,16Z,19Z))[iso6] + Coenzyme A; catalyst: Diacylglycerol O-acyltransferase
3. Dihydroxyacetone phosphate + NADH => Glycerol 3-phosphate + NAD; catalyst: Glycerol-3-phosphate dehydrogenase [NAD(+)], cytoplasmic
4. Arachidonyl-CoA + Glycerol 3-phosphate => Coenzyme A + LysoPA(20:4(5Z,8Z,11Z,14Z)/0:0); catalyst: Glycerol-3-phosphate acyltransferase (Gpat2)

References:
PMID 15057822, PMID 22673903